Lactobacillus parabuchneri strain FAM21834 (Tjmoutinho/Lactobacillus): Pentose phosphate pathway
Organism: Lentilactobacillus parabuchneri
16 reactions and 27 genes.
The model file names no subsystems; reactions are grouped by the subsystem or pathway that their identifiers have in BiGG, VMH, KEGG or MetaCyc, so a group may be only a fragment of its pathway.

- NAD + beta-D-Glucose <=> NADH + H+ + Gluconolactone in the cytosol. beta-D-Glucose:NAD+ 1-oxoreductase (EC 1.1.1.118, 1.1.1.47), encoded by 152331_._20_._peg_._776 or 152331_._20_._peg_._776.
- NADP + beta-D-Glucose <=> NADPH + H+ + Gluconolactone in the cytosol. beta-D-Glucose:NADP+ 1-oxoreductase (EC 1.1.1.119, 1.1.1.47), encoded by 152331_._20_._peg_._776 or 152331_._20_._peg_._776.
- ATP + D-Ribose <=> ADP + H+ + ribose-5-phosphate in the cytosol. ATP:D-ribose 5-phosphotransferase (EC 2.7.1.15), encoded by 152331_._20_._peg_._154 or 152331_._20_._peg_._854 or 152331_._20_._peg_._860.
- ATP + ribose-5-phosphate <=> AMP + H+ + PRPP in the cytosol. ATP:D-ribose-5-phosphate diphosphotransferase (EC 2.7.6.1), encoded by 152331_._20_._peg_._157 or 152331_._20_._peg_._1797.
- Ribose 1-phosphate <=> ribose-5-phosphate in the cytosol. D-Ribose 1,5-phosphomutase (EC 5.4.2.2, 5.4.2.7), encoded by (152331_._20_._peg_._1710 or 152331_._20_._peg_._317) or (152331_._20_._peg_._2060 or 152331_._20_._peg_._2759).
- ATP + 2-keto-3-deoxygluconate <=> ADP + H+ + 2-Keto-3-deoxy-6-phosphogluconate in the cytosol. ATP:2-dehydro-3-deoxy-D-gluconate 6-phosphotransferase (EC 2.7.1.178, 2.7.1.45), encoded by 152331_._20_._peg_._1400 or 152331_._20_._peg_._351.
- 2-Keto-3-deoxy-6-phosphogluconate <=> Pyruvate + Glyceraldehyde3-phosphate in the cytosol. 2-dehydro-3-deoxy-D-gluconate-6-phosphate D-glyceraldehyde-3-phosphate-lyase (EC 4.1.2.-, 4.1.2.14), encoded by (152331_._20_._peg_._269 or 152331_._20_._peg_._824 or 152331_._20_._peg_._890) and (152331_._20_._peg_._269 or 152331_._20_._peg_._824 or 152331_._20_._peg_._890).
- deoxyribose-5-phosphate <=> Acetaldehyde + Glyceraldehyde3-phosphate in the cytosol. 2-deoxy-D-ribose-5-phosphate acetaldehyde-lyase (D-glyceraldehyde-3-phosphate-forming) (EC 4.1.2.4), encoded by 152331_._20_._peg_._1709 or 152331_._20_._peg_._858.
- deoxyribose-1-phosphate <=> deoxyribose-5-phosphate in the cytosol. 2-Deoxy-D-ribose 1-phosphate 1,5-phosphomutase (EC 5.4.2.7), encoded by 152331_._20_._peg_._1710 or 152331_._20_._peg_._317.
- ADP + H+ + deoxyribose-5-phosphate <=> ATP + Thyminose in the cytosol. Deoxyribokinase (EC 2.7.1.15), encoded by 152331_._20_._peg_._154 or 152331_._20_._peg_._854 or 152331_._20_._peg_._860.
- ATP + GLCN <=> ADP + H+ + 6-Phospho-D-gluconate in the cytosol. ATP:D-Gluconate 6-phosphotransferase (EC 2.7.1.12), encoded by (152331_._20_._peg_._1332 or 152331_._20_._peg_._1732) or (152331_._20_._peg_._1332 or 152331_._20_._peg_._1732).
- NADP + 6-Phospho-D-gluconate => NADPH + CO2 + D-Ribulose5-phosphate in the cytosol. 6-Phospho-D-gluconate:NADP+ 2-oxidoreductase (decarboxylating) (EC 1.1.1.351, 1.1.1.44), encoded by 152331_._20_._peg_._1268 or 152331_._20_._peg_._1320.
- D-Ribulose5-phosphate <=> D-Xylulose5-phosphate in the cytosol. D-Ribulose-5-phosphate 3-epimerase (EC 5.1.3.1), encoded by 152331_._20_._peg_._2258.
- Phosphate + D-Xylulose5-phosphate => H2O + Glyceraldehyde3-phosphate + Acetylphosphate in the cytosol. D-Xylulose 5-phosphate D-glyceraldehyde-3-phosphate-lyase (adding phosphate; acetyl-phosphate-forming) (EC 4.1.2.22, 4.1.2.9), encoded by 152331_._20_._peg_._1292 or 152331_._20_._peg_._1470.
- NADP + beta-D-Glucose 6-phosphate <=> NADPH + H+ + 6-phospho-D-glucono-1-5-lactone in the cytosol. beta-D-Glucose-6-phosphate:NADP+ 1-oxoreductase (EC 1.1.1.49), encoded by 152331_._20_._peg_._1269.
- H2O + 6-phospho-D-glucono-1-5-lactone => H+ + 6-Phospho-D-gluconate in the cytosol. 6-Phospho-D-glucono-1,5-lactone lactonohydrolase (EC 3.1.1.31), encoded by 152331_._20_._peg_._1441 or 152331_._20_._peg_._907.